Glyoxylate and dicarboxylate metabolism in Coxiella burnetii
Subsystem of 777.26 (emmamglass/PATHGENN), a genome-scale metabolic model of Coxiella burnetii. It holds 5 reactions and 11 genes.
The model file names no subsystems; reactions are grouped by the subsystem or pathway that their identifiers have in BiGG, VMH, KEGG or MetaCyc, so a group may be only a fragment of its pathway.
The model names genes by KEGG entries, such as cbu:CBU_0463. These are probably homologs, not this organism's own genes.

1. Aminomethyltransferase, EC 1.4.4.2, 1.8.1.4, 2.1.2.10
   Glycine + Tetrahydrofolate + NAD ⇌ NH3 + 5-10-Methylenetetrahydrofolate + NADH + CO2  (cytosol)
   Genes: cbu:CBU_0463 or cbu:CBU_1715 or cbs:COXBURSA331_A1904 or cbu:CBU_1713 or cbu:CBU_1714 or nmv:NITMOv2_0944

2. Nad+ Oxidoreductase, EC 1.17.1.9, 1.2.1.2
   NAD + Formate → NADH + CO2  (cytosol)
   Genes: hth:HTH_1680

3. 2-Keto-4-Hydroxyglutaric Aldolase, EC 4.1.3.16, 4.1.3.42
   4-Hydroxy-2-oxoglutarate ⇌ Glyoxalate + Pyruvate  (cytosol)
   Genes: cbs:COXBURSA331_A1426

4. Phosphoglycolate Phosphatase, Glyoxysomal, EC 3.1.3.18
   2-Phosphoglycolate + H2O → Glycolate + Phosphate  (cytosol)
   Genes: cbg:CbuG_0858 or acu:Atc_0078

5. CAT, EC 1.11.1.21, 1.11.1.6
   2 H2O2 → 2 H2O + O2  (cytosol)
   Genes: cbs:COXBURSA331_A0385

Genes: cbu:CBU_0463, cbu:CBU_1715, cbs:COXBURSA331_A1904, cbu:CBU_1713, cbu:CBU_1714, nmv:NITMOv2_0944, hth:HTH_1680, cbs:COXBURSA331_A1426, cbg:CbuG_0858, acu:Atc_0078, cbs:COXBURSA331_A0385